De Novo Triacylglycerol Biosynthesis TG(i-19:0/a-21:0/i-14:0) (SMP0147405)

Organism: Mus musculus
Category: Metabolite Pathway / Metabolic

Summary:
A triglyceride (TG, triacylglycerol, TAG, or triacylglyceride) is an ester derived from glycerol and three fatty acids. Triglycerides are the main constituents of body fat in humans and other animals, as well as vegetable fat. They are also present in the blood to enable the bidirectional transference of adipose fat and blood glucose from the liver, and are a major component of human skin oils. (Wikipedia) De novo biosynthesis of triglycerides is also known as the phosphatidic acid pathway, and it is mainly associated with the liver and adipose tissue. All membrane-localized enzymes are coloured dark green in the image. First, dihydroxyacetone phosphate (or glycerone phosphate) from glycolysis is used by the cytosolic enzyme glycerol-3-phosphate dehydrogenase [NAD(+)] to synthesize sn-glycerol 3-phosphate. Second, the mitochondrial outer membrane enzyme glycerol-3-phosphate acyltransferase esterifies an acyl-group to the sn-1 position of sn-glycerol 3-phosphate to form 1-acyl-sn-glycerol 3-phosphate (lysophosphatidic acid or LPA). The next three steps are localized to the endoplasmic reticulum membrane. The enzyme 1-acyl-sn-glycerol-3-phosphate acyltransferase converts LPA into phosphatidic acid (1,2-diacyl-sn-glycerol 3-phosphate) by esterifying an acyl-group to the sn-2 position of the glycerol backbone. Next, magnesium-dependent phosphatidate phosphatase catalyzes the conversion of phosphatidic acid into diacylglycerol. Last, the enzyme diacylglycerol O-acyltransferase synthesizes triacylglycerol from diacylglycerol and a fatty acyl-CoA.

Proteins:
Glycerol-3-phosphate dehydrogenase [NAD(+)], cytoplasmic (Gpd1, P13707)

Metabolites:
Anteisoheneicosanoyl-CoA; Coenzyme A; DG(i-19:0/a-21:0/0:0); Dihydroxyacetone phosphate; Glycerol 3-phosphate; Hydrogen Ion; Isononadecanoyl-CoA; Isotetradecanoyl-CoA; LysoPA(i-19:0/0:0); NAD; NADH; PA(i-19:0/a-21:0); Phosphate; TG(i-19:0/a-21:0/i-14:0); Water

Reactions among these elements:
1. Dihydroxyacetone phosphate + NADH => Glycerol 3-phosphate + NAD; catalyst: Glycerol-3-phosphate dehydrogenase [NAD(+)], cytoplasmic (Gpd1)
2. Isononadecanoyl-CoA + Glycerol 3-phosphate => Coenzyme A + LysoPA(i-19:0/0:0); catalyst: Glycerol-3-phosphate acyltransferase (Gpam), glycerol-3-phosphate acyltransferase
3. LysoPA(i-19:0/0:0) + Anteisoheneicosanoyl-CoA => Coenzyme A + PA(i-19:0/a-21:0); catalyst: 1-Acyl-sn-glycerol-3-phosphate acyltransferase
4. PA(i-19:0/a-21:0) + Water => DG(i-19:0/a-21:0/0:0) + Phosphate; catalyst: Phosphatidate phosphatase
5. DG(i-19:0/a-21:0/0:0) + Isotetradecanoyl-CoA => TG(i-19:0/a-21:0/i-14:0) + Coenzyme A; catalyst: Diacylglycerol O-acyltransferase

References:
PMID 3027100, PMID 3755721, PMID 3015943, PMID 1721057, PMID 16682971, PMID 16141072, PMID 9299423, PMID 14656967, PMID 15367102, PMID 11792863, PMID 11138012, PMID 9789033